A KEGG organism pathway
Organism: Nostoc sp. UHCC 0302 (Prokaryotes > Bacteria > Cyanobacteriota > Nostoc)
Projected from a reference pathway through KEGG orthologs, so not all of it need apply to this organism.
Only part of this genome's gene assignments is listed here.

## Reactions
* Aminoimidazole ribotide => 4-Amino-2-methyl-5-(phosphooxymethyl)pyrimidine. Aminoimidazole ribotide + S-Adenosyl-L-methionine <=> 4-Amino-2-methyl-5-(phosphooxymethyl)pyrimidine + 5'-Deoxyadenosine + L-Methionine + Formate + CO (R03472, EC 4.1.99.17). Catalysed by phosphomethylpyrimidine synthase: thiC (WKK05_31250).
* Thiamin monophosphate => Thiamin diphosphate. ATP + Thiamin monophosphate <=> ADP + Thiamin diphosphate (R00617, EC 2.7.4.16). Catalysed by thiamine-monophosphate kinase: thiL (WKK05_21475).
* Thiamin monophosphate => Thiamine. Thiamin monophosphate + H2O <=> Thiamine + Orthophosphate (R02135, EC 3.1.3.100). Catalysed by ribosome biogenesis GTPase / thiamine phosphate phosphatase: rsgA (WKK05_29425), rsgA (WKK05_31565).
* Thiamin diphosphate => Thiamin monophosphate. Thiamin diphosphate + H2O <=> Thiamin monophosphate + Orthophosphate (R00615, EC 3.6.1.-). Catalysed by ribosome biogenesis GTPase / thiamine phosphate phosphatase: rsgA.

The pathway described above: Thiamine metabolism - Nostoc sp. UHCC 0302
KEGG pathway nosz00730
Class: Metabolism > Metabolism of cofactors and vitamins
